purine nucleobases degradation II (anaerobic) in an organism or community that the file does not name
Subsystem of output_pathwaytools_ec042 (PaulineGHG/aucomana), a genome-scale metabolic model of an organism or community that the file does not name. It holds 15 reactions and 19 genes.

1. Acetate kinase (ACETATEKIN-RXN)
   ATP + acetate <-> ADP + acetyl phosphate  (cytosol)
   Genes: (EC042_3407) or (EC042_2537)

2. phosphate acetyltransferase (PHOSACETYLTRANS-RXN)
   phosphate + acetyl-CoA <-> acetyl phosphate + coenzyme A  (cytosol)
   Genes: EC042_2538

3. guanine deaminase (GUANINE-DEAMINASE-RXN)
   H+ + H2O + guanine -> ammonium + xanthine  (cytosol)
   Genes: EC042_3095

4. xanthine dehydrogenase (RXN0-901)
   xanthine + H2O + NAD+ <-> urate + NADH + H+  (cytosol)
   Genes: (EC042_3079) or (EC042_0316) or (EC042_3078) or (EC042_0314) or (EC042_3077) or (EC042_0315)

5. L-serine dehydratase 2 (L-serine deaminase 2) (RXN-15125)
   L-serine -> H2O + 2-aminoprop-2-enoate  (cytosol)
   Genes: (EC042_1979) or (EC042_3404) or (EC042_2995)

6. RXN-15124
   2-aminoprop-2-enoate -> 2-iminopropanoate  (cytosol)

7. RXN-15127
   2-iminopropanoate + H2O -> pyruvate + ammonium  (cytosol)

8. xanthine dehydrogenase (RXN-8751)
   hypoxanthine + H2O + NAD+ <-> 6,8-dihydroxypurine + NADH + H+  (cytosol)
   Genes: (EC042_3079) or (EC042_0316) or (EC042_3078) or (EC042_0314) or (EC042_3077) or (EC042_0315)

9. xanthine dehydrogenase (RXN-8752)
   6,8-dihydroxypurine + H2O + NAD+ -> urate + NADH + H+  (cytosol)
   Genes: (EC042_3079) or (EC042_0316) or (EC042_3078) or (EC042_0314) or (EC042_3077) or (EC042_0315)

10. xanthine dehydrogenase (RXN-8753)
   purine + H2O + NAD+ -> 8-hydroxypurine + NADH + H+  (cytosol)
   Genes: (EC042_3079) or (EC042_0316) or (EC042_3078) or (EC042_0314) or (EC042_3077) or (EC042_0315)

11. formate dehydrogenase-O, major subunit (1.2.1.2-RXN)
   formate + NAD+ <-> CO2 + NADH  (cytosol)
   Genes: (EC042_4268) or (EC042_1604) or (EC042_4450)

12. formyltetrahydrofolate deformylase (FORMYLTHFDEFORMYL-RXN)
   an N10-formyltetrahydrofolate + H2O -> a tetrahydrofolate + formate + H+  (cytosol)
   Genes: EC042_1288

13. serine hydroxymethyltransferase (GLYOHMETRANS-RXN)
   L-serine + a tetrahydrofolate <-> a 5,10-methylenetetrahydrofolate + glycine + H2O  (cytosol)
   Genes: EC042_2755

14. bifunctional protein FolD [includes: methylenetetrahydrofolat dehydrogenase; methenyltetrahydrofolate cyclohydrolase] (METHYLENETHFDEHYDROG-NADP-RXN)
   a 5,10-methylenetetrahydrofolate + NADP+ <-> a 5,10-methenyltetrahydrofolate + NADPH  (cytosol)
   Genes: EC042_0572

15. bifunctional protein FolD [includes: methylenetetrahydrofolat dehydrogenase; methenyltetrahydrofolate cyclohydrolase] (METHENYLTHFCYCLOHYDRO-RXN)
   a 5,10-methenyltetrahydrofolate + H2O <-> an N10-formyltetrahydrofolate + H+  (cytosol)
   Genes: EC042_0572